# Taurine and hypotaurine metabolism - Acinetobacter sp. Ac-14
KEGG pathway acic00430
Organism: Acinetobacter sp. Ac-14 (Prokaryotes > Bacteria > other Gammaproteobacteria > Acinetobacter)
Projected from a reference pathway through KEGG orthologs, so not all of it need apply to this organism.
Only part of this genome's gene assignments is listed here.
Class: Metabolism > Metabolism of other amino acids

## Reactions
* Acetyl-CoA <=> Acetyl phosphate. Acetyl-CoA + Orthophosphate <=> CoA + Acetyl phosphate (R00230, EC 2.3.1.8). Catalysed by phosphate acetyltransferase: pta (IOD65_17230).
* Taurine => 5-L-Glutamyl-taurine. (5-L-Glutamyl)-peptide + Taurine <=> Peptide + 5-L-Glutamyl-taurine (R01687, EC 2.3.2.2). Catalysed by gamma-glutamyltranspeptidase / glutathione hydrolase: ggt (IOD65_15145).
* Taurine => Aminoacetaldehyde + Sulfite. Taurine + 2-Oxoglutarate + Oxygen <=> Sulfite + Aminoacetaldehyde + Succinate + CO2 (R05320, EC 1.14.11.17). Catalysed by taurine dioxygenase: tauD (IOD65_11685).

## Modules complete in this genome
* Phosphate acetyltransferase-acetate kinase pathway, acetyl-CoA => acetate (M00579)
